One subsystem of GCF_916862475 (apachecolab/GEM-Generation-Pipeline), a genome-scale metabolic model of an organism or community that the file does not name: 46 reactions and 45 genes.
The model file names no subsystems; reactions are grouped by the subsystem or pathway that their identifiers have in BiGG, VMH, KEGG or MetaCyc, so a group may be only a fragment of its pathway.

1. FMNH2-dependent monooxygenase, EC 1.14.14.5
   Reduced FMN + Isethionic acid + O2 => FMN C17H19N4O9P + Glycolaldehyde + H2O + H+ + Sulfite  (cytosol)
   Genes: WP_056862502.1 or WP_056904840.1 or WP_228942961.1

2. FMNH2-dependent monooxygenase (methanesulfonate), EC 1.14.14.34, 1.14.14.5
   Reduced FMN + Methanesulfonate + O2 => Formaldehyde + FMN C17H19N4O9P + H2O + H+ + Sulfite  (cytosol)
   Genes: WP_228942961.1

3. FMNH2-dependent monooxygenase (ethanesulfonate)
   Ethanesulfonate + Reduced FMN + O2 => Acetaldehyde + FMN C17H19N4O9P + H2O + H+ + Sulfite  (cytosol)
   Genes: WP_228942961.1

4. FMNH2-dependent monooxygenase (butanesulfonate), EC 1.14.14.5
   Butanesulfonate + Reduced FMN + O2 => Butanal + FMN C17H19N4O9P + H2O + H+ + Sulfite  (cytosol)
   Genes: WP_228942961.1

5. FMNH2-dependent monooxygenase (sulfoacetate)
   Reduced FMN + O2 + Sulfoacetate => FMN C17H19N4O9P + Glyoxylate + H2O + H+ + Sulfite  (cytosol)
   Genes: WP_228942961.1

6. Iron (II) transport via ABC system (periplasm)
   ATP [cytosol] + Fe2+ [periplasm] + H2O [cytosol] => ADP [cytosol] + Fe2+ [cytosol] + H+ [cytosol] + Phosphate [cytosol]
   Genes: WP_193660765.1 or WP_228941716.1

7. Ferroxidase, EC 1.16.3.1
   4 Fe2+ + 4 H+ + O2 => 4 Iron (Fe3+) + 2 H2O  (cytosol)
   Genes: WP_056863941.1

8. Iron transport from ferric-dicitrate via ABC system (periplasm)
   ATP [cytosol] + Fe(III)dicitrate [periplasm] + H2O [cytosol] => ADP [cytosol] + 2 Citrate [cytosol] + Iron (Fe3+) [cytosol] + H+ [cytosol] + Phosphate [cytosol]
   Genes: WP_228942977.1 or (WP_228941389.1 and WP_228942977.1 and WP_228942979.1)

9. Fe-enterobactin transport via ABC system (periplasm), EC 3.6.3.34
   ATP [cytosol] + Fe-enterobactin [periplasm] + H2O [cytosol] => ADP [cytosol] + Fe-enterobactin [cytosol] + H+ [cytosol] + Phosphate [cytosol]
   Genes: WP_082503144.1 and WP_228943179.1

10. Fe-enterobactin reduction (Fe(III)-unloading)
   FADH2 + 2 Fe-enterobactin => 2 Enterochelin + FAD + 2 Fe2+ + 2 H+  (cytosol)

11. Enterochelin transport (secretion periplasm)
   Enterochelin [periplasm] + H+ [periplasm] => Enterochelin [extracellular space] + H+ [cytosol]

12. Ferroxidase, EC 1.16.3.1
   4 Fe2+ + 4 H+ + O2 => 4 Iron (Fe3+) + 2 H2O  (periplasm)

13. Iron (III) transport via ABC system (periplasm to cytoplasm), EC 3.6.3.30
   ATP [cytosol] + Iron (Fe3+) [periplasm] + H2O [cytosol] => ADP [cytosol] + Iron (Fe3+) [cytosol] + H+ [cytosol] + Phosphate [cytosol]
   Genes: WP_228941376.1 or WP_228943266.1 or (WP_228941375.1 and WP_228941376.1)

14. Magnesium (+2) transport in via diffusion
   Magnesium [periplasm] => Magnesium [cytosol]
   Genes: WP_193661215.1

15. Magnesium (Mg+2) ABC transporter (ubtake, periplasm), EC 3.6.3.2
   ATP [cytosol] + H2O [cytosol] + Magnesium [periplasm] => ADP [cytosol] + H+ [cytosol] + Magnesium [cytosol] + Phosphate [cytosol]
   Genes: WP_193661215.1

16. Sodium proton antiporter (H:NA is 2) (periplasm)
   2 H+ [periplasm] + Sodium [cytosol] => 2 H+ [cytosol] + Sodium [periplasm]
   Genes: WP_056903216.1

17. Ammonia reversible transport (periplasm)
   Ammonium [periplasm] <=> Ammonium [cytosol]
   Genes: none (spontaneous)

18. O2 transport via diffusion (periplasm)
   O2 [periplasm] <=> O2 [cytosol]
   Genes: none (spontaneous)

19. Phosphate reversible transport via symport (periplasm)
   H+ [periplasm] + Phosphate [periplasm] => H+ [cytosol] + Phosphate [cytosol]
   Genes: WP_056863412.1

20. Phosphate transport via ABC system (uptake, periplasm), EC 3.6.3.27
   ATP [cytosol] + H2O [cytosol] + Phosphate [periplasm] => ADP [cytosol] + H+ [cytosol] + 2 Phosphate [cytosol]
   Genes: WP_228942507.1

21. Salmochelin S4 Fe III transport via ABC system periplasm
   ATP [cytosol] + H2O [cytosol] + Salmochelin-S4-Fe-III [periplasm] => ADP [cytosol] + H+ [cytosol] + Phosphate [cytosol] + Salmochelin-S4-Fe-III [cytosol]
   Genes: WP_082503144.1 and WP_228943179.1

22. Salmochelin S4 Fe III reduction Fe III unloading
   Reduced FMN + 2 Salmochelin-S4-Fe-III => 2 Fe2+ + FMN C17H19N4O9P + 4 H+ + 2 Salmochelin-S4  (cytosol)

23. Salmochelin S4 transport secretion periplasm
   H+ [periplasm] + Salmochelin-S4 [periplasm] => H+ [cytosol] + Salmochelin-S4 [extracellular space]

24. Selenatenate transport via ABC system (periplasm)
   ATP [cytosol] + H2O [cytosol] + Selenate [periplasm] => ADP [cytosol] + H+ [cytosol] + Phosphate [cytosol] + Selenate [cytosol]
   Genes: WP_228941716.1 or WP_228943171.1 or (WP_228943059.1 and WP_228943060.1 and WP_228943061.1)

25. Selenate transport via proton symport (periplasm)
   2 H+ [periplasm] + Selenate [periplasm] => 2 H+ [cytosol] + Selenate [cytosol]
   Genes: WP_228941716.1

26. Selenite ABC transporter (periplasm)
   ATP [cytosol] + H2O [cytosol] + Selenite [periplasm] => ADP [cytosol] + H+ [cytosol] + Phosphate [cytosol] + Selenite [cytosol]
   Genes: WP_228941716.1

27. Selenite transport via proton symport (periplasm)
   H+ [periplasm] + Selenite [periplasm] => H+ [cytosol] + Selenite [cytosol]
   Genes: WP_228941716.1

28. Sulfate transport via ABC system (periplasm), EC 3.6.3.25
   ATP [cytosol] + H2O [cytosol] + Sulfate [periplasm] => ADP [cytosol] + H+ [cytosol] + Phosphate [cytosol] + Sulfate [cytosol]
   Genes: WP_228941716.1 or WP_228943171.1 or (WP_228943171.1 and WP_228943172.1)

29. Thiosulfate transport via ABC system (periplasm), EC 3.6.3.25
   ATP [cytosol] + H2O [cytosol] + Thiosulfate [periplasm] => ADP [cytosol] + H+ [cytosol] + Phosphate [cytosol] + Thiosulfate [cytosol]
   Genes: WP_228941716.1 or WP_228943171.1

30. Cadmium (Cd+2) transport out via proton antiport (periplasm)
   Cadmium [cytosol] + H+ [periplasm] => Cadmium [periplasm] + H+ [cytosol]
   Genes: WP_228942652.1

31. Cadmium (+2) transport in via permease (no H+)
   Cadmium [periplasm] => Cadmium [cytosol]

32. Cobalt (Co+2) ABC transporter (periplasm)
   ATP [cytosol] + Co2+ [cytosol] + H2O [cytosol] => ADP [cytosol] + Co2+ [periplasm] + H+ [cytosol] + Phosphate [cytosol]
   Genes: WP_228943203.1

33. Cobalt II transport via ABC system periplasm I
   ATP [cytosol] + Co2+ [periplasm] + H2O [cytosol] => ADP [cytosol] + Co2+ [cytosol] + H+ [cytosol] + Phosphate [cytosol]
   Genes: WP_228943203.1

34. Cobalt (Co+2) transport out via proton antiport (periplasm)
   Co2+ [cytosol] + H+ [periplasm] => Co2+ [periplasm] + H+ [cytosol]
   Genes: WP_228942652.1

35. Potassium ABC transporter (periplasm), EC 3.6.3.10, 3.6.3.12
   ATP [cytosol] + H2O [cytosol] + Potassium [periplasm] => ADP [cytosol] + H+ [cytosol] + Potassium [cytosol] + Phosphate [cytosol]
   Genes: WP_228941088.1 or WP_228941188.1 or WP_228943089.1 or (WP_228941088.1 and WP_228941188.1)

36. Potassium transport out via proton antiport (periplasm)
   H+ [periplasm] + Potassium [cytosol] => H+ [cytosol] + Potassium [periplasm]
   Genes: WP_056863146.1 or (WP_228941563.1 and WP_228941566.1)

37. Potassium transport in via proton symport (periplasm)
   H+ [periplasm] + Potassium [periplasm] => H+ [cytosol] + Potassium [cytosol]
   Genes: WP_056862988.1

38. Manganese (Mn+2) transport out via proton antiport (periplasm)
   H+ [periplasm] + Manganese [cytosol] => H+ [cytosol] + Manganese [periplasm]
   Genes: WP_228942652.1

39. Manganese Mn2 transport via ABC system periplasm, EC 3.6.3.35
   ATP [cytosol] + H2O [cytosol] + Manganese [periplasm] => ADP [cytosol] + H+ [cytosol] + Manganese [cytosol] + Phosphate [cytosol]
   Genes: WP_056864374.1 or WP_228941716.1 or (WP_056903903.1 and WP_228942579.1 and WP_228942580.1)

40. Nickle (Ni+2) ABC transporter (periplasm), EC 3.6.3.24
   ATP [cytosol] + H2O [cytosol] + Nickel [cytosol] => ADP [cytosol] + H+ [cytosol] + Nickel [periplasm] + Phosphate [cytosol]
   Genes: WP_228941065.1

41. Nickel transport via ABC system (uptake, periplasm), EC 3.6.3.24
   ATP [cytosol] + H2O [cytosol] + Nickel [periplasm] => ADP [cytosol] + H+ [cytosol] + Nickel [cytosol] + Phosphate [cytosol]
   Genes: WP_228941067.1 or WP_228943203.1 or (WP_228941064.1 and WP_228941065.1) or (WP_228941065.1 and WP_228941067.1) or (WP_056863672.1 and WP_056863674.1 and WP_228941085.1) or (WP_228941065.1 and WP_228941066.1 and WP_228941067.1)

42. Nickle (Ni+2) transport out via proton antiport (periplasm)
   H+ [periplasm] + Nickel [cytosol] => H+ [cytosol] + Nickel [periplasm]
   Genes: WP_228942652.1

43. Zinc (Zn+2) transport out via proton antiport (periplasm)
   H+ [periplasm] + Zinc [cytosol] => H+ [cytosol] + Zinc [periplasm]
   Genes: WP_228942652.1

44. Zinc (Zn+2) transport via ABC system (periplasm), EC 3.6.3.5
   ATP [cytosol] + H2O [cytosol] + Zinc [periplasm] => ADP [cytosol] + H+ [cytosol] + Phosphate [cytosol] + Zinc [cytosol]
   Genes: WP_228942454.1 or WP_228943182.1 or (WP_056903903.1 and WP_228942579.1 and WP_228942580.1)

Boundary reactions, extracellular space, both ways: Selenite; Selenate.

Genes: WP_228942652.1, WP_228943203.1, WP_056862502.1, WP_056904840.1, WP_228942961.1, WP_193660765.1, WP_228941716.1, WP_228942977.1, WP_228941389.1, WP_228942979.1, WP_228941376.1, WP_228943266.1, WP_228941375.1, WP_082503144.1, WP_228943179.1, WP_056863941.1, WP_228941088.1, WP_228941188.1, WP_228943089.1, WP_056862988.1, WP_056863146.1, WP_228941563.1, WP_228941566.1, WP_193661215.1, WP_056864374.1, WP_056903903.1, WP_228942579.1, WP_228942580.1, WP_056903216.1, WP_228941065.1, WP_228941067.1, WP_228941064.1, WP_056863672.1, WP_056863674.1, WP_228941085.1, WP_228941066.1, WP_056863412.1, WP_228942507.1, WP_228943171.1, WP_228943059.1, WP_228943060.1, WP_228943061.1, WP_228943172.1, WP_228942454.1, WP_228943182.1

Subsystem: Inorganic Ion Transport and Metabolism